Pseudomonas_aeruginosa_BLD18_SEED_model (liaochen1988/Source_code_for_Pseudomonas_Metabolomics_Paper): Pyruvate metabolism
Organism: Pseudomonas aeruginosa
15 reactions and 19 genes.
The model file names no subsystems; reactions are grouped by the subsystem or pathway that their identifiers have in BiGG, VMH, KEGG or MetaCyc, so a group may be only a fragment of its pathway.

reaction | equation | compartment | EC | gene rule | PMID
rxn01053_c0: (S)-lactaldehyde:NAD+ oxidoreductase | H2O + NAD + L-Lactaldehyde ⇌ NADH + 2 H+ + L-Lactate | cytosol_0 | 1.2.1.-, 1.2.1.21, 1.2.1.22 | fig|287.6643.peg.4748 | -
rxn00145_c0: (S)-Lactate:ferricytochrome-c 2-oxidoreductase | 2 Cytochrome c3+ + L-Lactate ⇌ Pyruvate + 2 H+ + 2 Cytochrome c2+ | cytosol_0 | 1.1.2.3 | fig|287.6643.peg.5686 or fig|287.6643.peg.3167 | -
rxn00146_c0: Lactate ferricytochrome c 2 oxidoreductase | 2 Cytochrome c3+ + D-Lactate ⇌ Pyruvate + 2 H+ + 2 Cytochrome c2+ | cytosol_0 | 1.1.2.4 | fig|287.6643.peg.2377 or fig|287.6643.peg.4848 | -
rxn00149_c0: Pyruvaldehyde:NAD+ oxidoreductase | H2O + NAD + 2-Oxopropanal ⇌ NADH + Pyruvate + 2 H+ | cytosol_0 | 1.2.1.22, 1.2.1.23, 1.2.1.3 | fig|287.6643.peg.3394 or fig|287.6643.peg.4503 | -
rxn00147_c0: ATP:pyruvate,water phosphotransferase | H2O + ATP + Pyruvate → Phosphate + AMP + Phosphoenolpyruvate + 3 H+ | cytosol_0 | 2.7.9.2 | fig|287.6643.peg.3964 | -
rxn00251_c0: phosphate oxaloacetate carboxy lyase adding phosphatephosphoenolpyruvate forming | Phosphate + Oxaloacetate + H+ ⇌ H2O + CO2 + Phosphoenolpyruvate | cytosol_0 | 4.1.1.31 | fig|287.6643.peg.1400 | -
rxn00500_c0: Lactate NAD oxidoreductase | NAD + D-Lactate ⇌ NADH + Pyruvate + H+ | cytosol_0 | 1.1.1.28 | (fig|287.6643.peg.4848 or fig|287.6643.peg.2377) or (fig|287.6643.peg.2377 or fig|287.6643.peg.4848) | -
rxn01273_c0: Lactaldehyde NAD 2 oxidoreductase | H2O + NAD + D-Lactaldehyde ⇌ NADH + 2 H+ + D-Lactate | cytosol_0 | 1.2.1.23 | fig|287.6643.peg.3394 or fig|287.6643.peg.4503 | -
rxn00230_c0: diphosphate acetate phosphotransferase | PPi + Acetate ⇌ Phosphate + Acetylphosphate | cytosol_0 | 2.7.2.12 | fig|287.6643.peg.6177 | -
rxn01274_c0: S Lactoylglutathione hydrolase | H2O + (R)-S-Lactoylglutathione → GSH + H+ + D-Lactate | cytosol_0 | 3.1.2.6 | fig|287.6643.peg.3822 | -
rxn01834_c0: S Lactoylglutathione methylglyoxal lyase isomerizing | (R)-S-Lactoylglutathione ⇌ GSH + 2-Oxopropanal | cytosol_0 | 4.4.1.5 | fig|287.6643.peg.1571 or fig|287.6643.peg.6059 or fig|287.6643.peg.5111 | -
rxn00330_c0: acetyl CoA glyoxylate C acetyltransferase thioester hydrolysing carboxymethyl forming | H2O + Acetyl-CoA + Glyoxalate → CoA + H+ + L-Malate | cytosol_0 | 2.3.3.9, 4.1.3.2 | fig|287.6643.peg.552 | -
rxn00935_c0: (S)-Malate:(acceptor) oxidoreductase | FAD + H+ + L-Malate ⇌ Oxaloacetate + FADH2 | cytosol_0 | 1.1.5.4 | fig|287.6643.peg.5539 or fig|287.6643.peg.1644 | -
rxn00159_c0: S malate NAD oxidoreductase decarboxylating | NAD + L-Malate → NADH + CO2 + Pyruvate | cytosol_0 | 1.1.1.38, 1.1.1.39 | fig|287.6643.peg.1624 | -
rxn00161_c0: (S)-Malate:NADP+ oxidoreductase(oxaloacetate-decarboxylating) | NADP + L-Malate → NADPH + CO2 + Pyruvate | cytosol_0 | 1.1.1.40 | fig|287.6643.peg.5977 | -

Genes: fig|287.6643.peg.5539, fig|287.6643.peg.1644, fig|287.6643.peg.2377, fig|287.6643.peg.4848, fig|287.6643.peg.3394, fig|287.6643.peg.4503, fig|287.6643.peg.3964, fig|287.6643.peg.1400, fig|287.6643.peg.5686, fig|287.6643.peg.3167, fig|287.6643.peg.4748, fig|287.6643.peg.1624, fig|287.6643.peg.6177, fig|287.6643.peg.5977, fig|287.6643.peg.3822, fig|287.6643.peg.552, fig|287.6643.peg.1571, fig|287.6643.peg.6059, fig|287.6643.peg.5111